Vitamin B6 metabolism in Salmonella enterica subsp enterica serovar Enteritidis str 648900 1 16
Subsystem of AGORA2 Salmonella enterica subsp enterica serovar Enteritidis str 648900 1 16, a genome-scale metabolic model of Salmonella enterica subsp enterica serovar Enteritidis str 648900 1 16, version 2.01. It holds 14 reactions and 18 genes.

1. Erythrose 4-phosphate dehydrogenase (E4PD), EC 1.2.1.72
   D-Erythrose 4-phosphate + H2O + NAD+ <-> 4-Phospho-D-erythronate + 2 H+ + NADH  (cytosol)
   Genes: SEEE0116_RS39715 or (WP_000218333.1 or SEEE0116_RS45425)

2. Erythronate 4-phosphate (4per) dehydrogenase (PERD), EC 1.1.1.290
   4-Phospho-D-erythronate + NAD+ <-> H+ + NADH + 2-Oxo-3-hydroxy-4-phosphobutanoate  (cytosol)
   Genes: 984222.3.938_3.peg

3. O-Phospho-4-hydroxy-L-threonine:2-oxoglutarate aminotransferase (OHPBAT), EC 2.6.1.52
   L-glutamate + 2-Oxo-3-hydroxy-4-phosphobutanoate <-> 2-Oxoglutarate + O-Phospho-4-hydroxy-L-threonine  (cytosol)
   Genes: 984222.3.3918.peg

4. NAD-dependent threonine 4-phosphate dehydrogenase (PHTHRDH), EC 1.1.1.262
   NAD+ + O-Phospho-4-hydroxy-L-threonine <-> 2-Amino-3-oxo-4-phosphonooxybutyrate + H+ + NADH  (cytosol)
   Genes: 984222.3.1024_6.peg

5. 4-hydroxythreonine-4-phosphate dehydrogenase (AMOPBHL), EC 1.1.1.262
   2-Amino-3-oxo-4-phosphonooxybutyrate + H+ -> 3-Amino-2-oxopropyl phosphate + CO2  (cytosol)
   Genes: SEEE0116_RS29635 or SEEE0116_RS30015

6. pyridoxine 5-phosphate synthase (PDX5PSYN), EC 2.6.99.2
   3-Amino-2-oxopropyl phosphate + 1-deoxy-D-xylulose 5-phosphate -> 2 H2O + H+ + Pyridoxine 5-phosphate + phosphate  (cytosol)
   Genes: 984222.3.231.peg

7. Pyridoxine 5-Phosphate Oxidase (PDX5PO), EC 1.4.3.5
   O2 + Pyridoxine 5-phosphate -> Hydrogen peroxide + Pyridoxal 5-phosphate  (cytosol)
   Genes: 984222.3.3029.peg

8. Pyridoxal 5-Phosphate Phosphatase (PYDXPP), EC 3.1.3.74
   H2O + Pyridoxal 5-phosphate -> phosphate + Pyridoxal  (cytosol)
   Genes: 984222.3.1923_16.peg or 984222.3.3550_16.peg

9. Pyridoxal Kinase (PYDXK), EC 2.7.1.35
   ATP + Pyridoxal -> ADP + H+ + Pyridoxal 5-phosphate  (cytosol)
   Genes: 984222.3.3027_11.peg or 984222.3.4038_11.peg

10. pyridoxine 5-phosphate oxidase (anaerboic (PDX5PO2), EC 1.4.3.5
   NAD+ + Pyridoxine 5-phosphate -> H+ + NADH + Pyridoxal 5-phosphate  (cytosol)

11. 4-(phosphonooxy)threonine:NAD oxidoreductase (POTOR)
   NAD+ + O-Phospho-4-hydroxy-L-threonine <-> 3-Amino-2-oxopropyl phosphate + CO2 + NADH  (cytosol)
   Genes: SEEE0116_RS29635 or SEEE0116_RS30015

12. Pyridoxamine Kinase (PYDAMK), EC 2.7.1.35
   ATP + Pyridoxamine -> ADP + H+ + Pyridoxamine 5-phosphate  (cytosol)
   Genes: SEEE0116_RS38925 or (SEEE0116_RS37315 or WP_000241685.1)

13. Pyridoxamine 5-Phosphate Oxidase (PYAM5POr), EC 1.4.3.5
   H2O + O2 + Pyridoxamine 5-phosphate -> Hydrogen peroxide + Ammonium + Pyridoxal 5-phosphate  (cytosol)
   Genes: SEEE0116_RS38935

14. Pyridoxine Kinase (PYDXNK), EC 2.7.1.35
   ATP + Pyridoxine -> ADP + H+ + Pyridoxine 5-phosphate  (cytosol)
   Genes: SEEE0116_RS38925 or (WP_000241685.1 or SEEE0116_RS37315)

Genes: SEEE0116_RS29635, SEEE0116_RS30015, SEEE0116_RS39715, WP_000218333.1, SEEE0116_RS45425, 984222.3.3918.peg, 984222.3.3029.peg, 984222.3.231.peg, 984222.3.938_3.peg, 984222.3.1024_6.peg, SEEE0116_RS38935, SEEE0116_RS38925, SEEE0116_RS37315, WP_000241685.1, 984222.3.3027_11.peg, 984222.3.4038_11.peg, 984222.3.1923_16.peg, 984222.3.3550_16.peg